One subsystem of GCF_000203855.3_ASM20385v3_genomic (zimmmermann-kogadeeva-group/GEMsembler), a genome-scale metabolic model of an organism or community that the file does not name: 7 reactions and 5 genes.

1. L-Leucine:2-oxoglutarate aminotransferase, EC 2.6.1.6, 2.6.1.42
   2-Oxoglutarate + L-Leucine <-> L-Glutamate + 4MOP  (cytosol)
   Genes: NC_004567.2_2858550_2859728 or NC_004567.2_2155616_2154555

2. L-Valine:2-oxoglutarate aminotransferase, EC 2.6.1.6, 2.6.1.42
   2-Oxoglutarate + L-Valine <-> L-Glutamate + 3-Methyl-2-oxobutanoate  (cytosol)
   Genes: NC_004567.2_2858550_2859728 or NC_004567.2_2155616_2154555

3. L-Isoleucine:2-oxoglutarate aminotransferase, EC 2.6.1.6, 2.6.1.42
   2-Oxoglutarate + L-Isoleucine <-> L-Glutamate + 3MOP  (cytosol)
   Genes: NC_004567.2_2858550_2859728 or NC_004567.2_2155616_2154555

4. (S)-3-methyl-2-oxopentanoate:NAD+ 2-oxidoreductase (CoA-methylbutanoylating), EC 1.2.1.25
   NAD + CoA + 3MOP -> CO2 + NADH + 2-Methylbutyryl-CoA  (cytosol)
   Genes: NC_004567.2_1945920_1944631 and NC_004567.2_1946955_1945981 and NC_004567.2_1944617_1943208

5. 3-methyl-2-oxobutanoate:NAD+ oxidoreductase (CoA-mehtylpropanoylating), EC 1.2.1.25
   NAD + CoA + 3-Methyl-2-oxobutanoate -> CO2 + NADH + Isobutyryl-CoA  (cytosol)
   Genes: NC_004567.2_1945920_1944631 and NC_004567.2_1946955_1945981 and NC_004567.2_1944617_1943208

6. 4-methyl-2-oxopentanoate:NAD+ oxidoreductase (CoA-mehtylpropanoylating), EC 1.2.1.25
   NAD + CoA + 4MOP -> CO2 + NADH + Isovaleryl-CoA  (cytosol)
   Genes: NC_004567.2_1945920_1944631 and NC_004567.2_1946955_1945981 and NC_004567.2_1944617_1943208

7. butanoyl-CoA:acetyl-CoA C-butanoyltransferase, EC 2.3.1.16, 2.3.1.9
   Acetyl-CoA + Butyryl-CoA <-> CoA + 3-Oxohexanoyl-CoA  (cytosol)

Genes: NC_004567.2_2858550_2859728, NC_004567.2_2155616_2154555, NC_004567.2_1945920_1944631, NC_004567.2_1946955_1945981, NC_004567.2_1944617_1943208

Subsystem: L-isoleucine degradation I